A KEGG organism pathway
Organism: Arthrobacter sp. 'calajunan' LS16 (Prokaryotes > Bacteria > Actinomycetota > Arthrobacter)
Derived from the reference map by orthology, which does not show that the pathway is active here.
Only part of this genome's gene assignments is listed here.

## Reaction sequence 1
(1) D-Fructose 6-phosphate => D-Glucosamine 6-phosphate. L-Glutamine + D-Fructose 6-phosphate <=> L-Glutamate + D-Glucosamine 6-phosphate (R00768, EC 2.6.1.16). Catalysed by glutamine---fructose-6-phosphate transaminase (isomerizing): AFL94_11890.
(2) D-Glucosamine 6-phosphate => alpha-D-Glucosamine 1-phosphate. alpha-D-Glucosamine 1-phosphate <=> D-Glucosamine 6-phosphate (R02060, EC 5.4.2.10). Catalysed by phosphoglucosamine mutase: AFL94_11930.
(3) alpha-D-Glucosamine 1-phosphate => N-Acetyl-alpha-D-glucosamine 1-phosphate. Acetyl-CoA + alpha-D-Glucosamine 1-phosphate <=> CoA + N-Acetyl-alpha-D-glucosamine 1-phosphate (R05332, EC 2.3.1.157). Catalysed by bifunctional UDP-N-acetylglucosamine pyrophosphorylase / glucosamine-1-phosphate N-acetyltransferase: glmU (AFL94_03800).
(4) N-Acetyl-alpha-D-glucosamine 1-phosphate => UDP-N-acetyl-alpha-D-glucosamine. UTP + N-Acetyl-alpha-D-glucosamine 1-phosphate <=> Diphosphate + UDP-N-acetyl-alpha-D-glucosamine (R00416, EC 2.7.7.23). Catalysed by bifunctional UDP-N-acetylglucosamine pyrophosphorylase / glucosamine-1-phosphate N-acetyltransferase: glmU.
(5) UDP-N-acetyl-alpha-D-glucosamine => UDP-N-acetyl-3-(1-carboxyvinyl)-D-glucosamine. Phosphoenolpyruvate + UDP-N-acetyl-alpha-D-glucosamine <=> UDP-N-acetyl-3-(1-carboxyvinyl)-D-glucosamine + Orthophosphate (R00660, EC 2.5.1.7). Catalysed by UDP-N-acetylglucosamine 1-carboxyvinyltransferase: AFL94_07285.
(6) UDP-N-acetyl-3-(1-carboxyvinyl)-D-glucosamine => UDP-N-acetylmuramate. UDP-N-acetylmuramate + NAD+ <=> UDP-N-acetyl-3-(1-carboxyvinyl)-D-glucosamine + NADH + H+ (R03191, EC 1.3.1.98). Catalysed by UDP-N-acetylmuramate dehydrogenase: AFL94_12295. Alternatively: UDP-N-acetylmuramate + NADP+ <=> UDP-N-acetyl-3-(1-carboxyvinyl)-D-glucosamine + NADPH + H+ (R03192, EC 1.3.1.98). Catalysed by UDP-N-acetylmuramate dehydrogenase: AFL94_12295.

## Reaction sequence 2
(1) alpha-D-Glucose => alpha-D-Glucose 6-phosphate. ATP + alpha-D-Glucose <=> ADP + alpha-D-Glucose 6-phosphate (R01786, EC 2.7.1.2). Catalysed by glucokinase: AFL94_04230, AFL94_16245, AFL94_16760. Alternatively: Polyphosphate + alpha-D-Glucose <=> Polyphosphate + alpha-D-Glucose 6-phosphate (R02189, EC 2.7.1.63). Catalysed by polyphosphate glucokinase: AFL94_13895.
(2) alpha-D-Glucose 6-phosphate => D-Glucose 1-phosphate. D-Glucose 1-phosphate <=> alpha-D-Glucose 6-phosphate (R00959, EC 5.4.2.2). Catalysed by phosphoglucomutase: AFL94_00275.
(3) D-Glucose 1-phosphate => UDP-glucose. UTP + D-Glucose 1-phosphate <=> Diphosphate + UDP-glucose (R00289, EC 2.7.7.9). Catalysed by UTP--glucose-1-phosphate uridylyltransferase: AFL94_07345.

## Reaction sequence 3
(1) D-Glucose 1-phosphate => dTDP-glucose. dTTP + D-Glucose 1-phosphate <=> Diphosphate + dTDP-glucose (R02328, EC 2.7.7.24). Catalysed by glucose-1-phosphate thymidylyltransferase: AFL94_06955.
(2) dTDP-glucose => dTDP-4-oxo-6-deoxy-D-glucose. dTDP-glucose <=> dTDP-4-oxo-6-deoxy-D-glucose + H2O (R06513, EC 4.2.1.46). Catalysed by dTDP-glucose 4,6-dehydratase: AFL94_06960.
(3) dTDP-4-oxo-6-deoxy-D-glucose <=> dTDP-4-dehydro-beta-L-rhamnose (R06514, EC 5.1.3.13). Catalysed by dTDP-4-dehydrorhamnose 3,5-epimerase/reductase: AFL94_06965.
(4) dTDP-4-dehydro-beta-L-rhamnose => dTDP-L-rhamnose. dTDP-L-rhamnose + NADP+ <=> dTDP-4-dehydro-beta-L-rhamnose + NADPH + H+ (R02777, EC 1.1.1.133). Catalysed by dTDP-4-dehydrorhamnose 3,5-epimerase/reductase: AFL94_06965.

## Reaction sequence 4
(1) D-Fructose 6-phosphate <=> D-Mannose 6-phosphate. D-Mannose 6-phosphate <=> D-Fructose 6-phosphate (R00772, EC 5.3.1.8). Catalysed by mannose-6-phosphate isomerase: AFL94_03645.
(2) D-Mannose 6-phosphate <=> D-Mannose 1-phosphate (R01818, EC 5.4.2.8). Catalysed by phosphomannomutase: manB (AFL94_02315), AFL94_03875.
(3) D-Mannose 1-phosphate => GDP-mannose. GTP + D-Mannose 1-phosphate <=> Diphosphate + GDP-mannose (R00885, EC 2.7.7.13). Catalysed by mannose-1-phosphate guanylyltransferase: AFL94_03430.

## Further reactions
N-Acetyl-D-mannosamine 6-phosphate => N-Acetylneuraminate 9-phosphate. N-Acetylneuraminate 9-phosphate + Orthophosphate <=> N-Acetyl-D-mannosamine 6-phosphate + Phosphoenolpyruvate + H2O (R04435, EC 2.5.1.56). Catalysed by N-acetylneuraminate synthase: AFL94_17655.
UDP-N-acetyl-2-amino-2-deoxy-D-glucuronate => UDP-2-acetamido-2-deoxy-alpha-D-ribo-hex-3-uluronate. UDP-N-acetyl-2-amino-2-deoxy-D-glucuronate + NAD+ <=> UDP-2-acetamido-2-deoxy-alpha-D-ribo-hex-3-uluronate + NADH + H+ (R10140, EC 1.1.1.335). Catalysed by UDP-N-acetyl-2-amino-2-deoxyglucuronate dehydrogenase: AFL94_05080.
UDP-2-acetamido-3-amino-2,3-dideoxy-alpha-D-glucuronate => UDP-2,3-diacetamido-2,3-dideoxy-alpha-D-glucuronate. Acetyl-CoA + UDP-2-acetamido-3-amino-2,3-dideoxy-alpha-D-glucuronate <=> CoA + UDP-2,3-diacetamido-2,3-dideoxy-alpha-D-glucuronate (R10100, EC 2.3.1.201). Catalysed by UDP-2-acetamido-3-amino-2,3-dideoxy-glucuronate N-acetyltransferase: AFL94_07055.
N-Acetyl-D-mannosamine => N-Acetylneuraminate. N-Acetylneuraminate + Orthophosphate <=> N-Acetyl-D-mannosamine + Phosphoenolpyruvate + H2O (R01804, EC 2.5.1.56). Catalysed by N-acetylneuraminate synthase: AFL94_17655.
UDP-glucose => UDP-glucuronate. UDP-glucose + H2O + 2 NAD+ <=> UDP-glucuronate + 2 NADH + 2 H+ (R00286, EC 1.1.1.22). Catalysed by UDPglucose 6-dehydrogenase: AFL94_11925.
UDP-glucose <=> UDP-alpha-D-galactose (R00291, EC 5.1.3.2). Catalysed by UDP-glucose 4-epimerase: AFL94_06990, AFL94_07220.
alpha-D-Glucose 6-phosphate <=> D-Fructose 6-phosphate (R13199, EC 5.3.1.9). Catalysed by glucose-6-phosphate isomerase: AFL94_09970.
D-Fructose => D-Fructose 6-phosphate. ATP + D-Fructose <=> ADP + D-Fructose 6-phosphate (R00760, EC 2.7.1.4). Catalysed by fructokinase: AFL94_00205, AFL94_13995.

The pathway described above: Biosynthesis of nucleotide sugars - Arthrobacter sp. 'calajunan' LS16
KEGG pathway arl01250
Class: Pathway map

## Modules complete in this genome
UDP-Glc biosynthesis, Glc => UDP-Glc (M00549)
dTDP-L-Rha biosynthesis, Glc-1P => dTDP-L-Rha (M00793)
UDP-GlcNAc biosynthesis, prokaryotes, Fru-6P => UDP-GlcNAc (M00909)
UDP-MurNAc biosynthesis, Fru-6P => UDP-MurNAc (M00995)
GDP-Man biosynthesis, Fru-6P => GDP-Man (M01000)
